blankName (saracardoso/Metabolic_Models): Vitamin A metabolism
Organism: Homo sapiens
6 reactions and 7 genes.

- PC-LD pool + retinol -> 2-lysolecithin pool + retinyl-ester in the cytosol. Lecithin Retinol Acyltransferase, encoded by LRAT. PMID 14596594, 1503811, 15474300.
- 11-cis-retinol + PC-LD pool -> 2-lysolecithin pool + retinyl-ester in the cytosol. Lecithin Retinol Acyltransferase (11-Cis) (EC 1.14.14.1), no gene assigned. PMID 1503811. Closed in the default model.
- 9-cis-retinol + PC-LD pool -> 2-lysolecithin pool + Fatty Acid 9-Cis-Retinol in the cytosol. Lecithin Retinol Acyltransferase (9-Cis) (EC 5.4.99.7), no gene assigned. PMID 1503811. Closed in the default model.
- 9-cis-retinol + NADP+ -> 9-cis-retinal + H+ + NADPH in the cytosol. Retinol Dehydrogenase (9-Cis, NADPH) (EC 1.1.1.105), encoded by RDH11 or RDH8 or RDH12 or RDH13 or SDR16C5 or RDH14. PMID 12226107, 12372410, 12435598, 1503811, 15258582, 15322982. Closed in the default model.
- 9-cis-retinal + H+ + NADPH + O2 -> 4-OH-retinal + H2O + NADP+ in the cytosol. RE1906C (EC 2.5.1.18), no gene assigned. PMID 9647871. Closed in the default model.
- 11-cis-retinal + H+ + NADPH + O2 -> 4-OH-9-cis-retinal + H2O + NADP+ in the cytosol. RE1905C (EC 2.5.1.18), no gene assigned. PMID 9647871.

Genes: LRAT, RDH11, RDH8, RDH12, RDH13, SDR16C5, RDH14